1852390.3 (emmamglass/ProbioticsAndWomensHealth): Nitrogen metabolism
Organism: Corynebacterium fournieri
6 reactions and 10 genes.
The model file names no subsystems; reactions are grouped by the subsystem or pathway that their identifiers have in BiGG, VMH, KEGG or MetaCyc, so a group may be only a fragment of its pathway.
The model names genes by KEGG entries, such as geo:Geob_2455. These are probably homologs, not this organism's own genes.

reaction | equation | compartment | EC | gene rule | PMID
reduced ferredoxin:dinitrogen oxidoreductase (ATP-hydrolysing) | N2 + 8 Reducedferredoxin + 16 H2O + 16 ATP <-> 8 Oxidizedferredoxin + H2 + 16 ADP + 16 Phosphate + 2 NH3 + 6 H+ | cytosol | 1.18.6.1 | geo:Geob_2455 or mfe:Mefer_1138 | -
ethylnitronate:oxygen 2-oxidoreductase (nitrite-forming) | Ethylnitronate + FMNH2 + O2 + H+ <-> H2O + FMN + Acetaldehyde + Nitrite | cytosol | 1.13.12.16 | cuv:CUREI_04030 | -
ammonia:ferricytochrome-c oxidoreductase | 6 Cytochrome c3+ + 2 H2O + NH3 <-> Nitrite + 6 Cytochrome c2+ + 7 H+ | cytosol | 1.7.2.2 | dak:DaAHT2_0048 | -
Nitrite Reductase (No-Forming) | H+ + Nitrite + Cytochrome c2+ <-> NO + H2O + Cytochrome c3+ | cytosol | 1.7.2.1 | chn:A605_06075 or cmd:B841_12165 or cdo:CDOO_12785 | -
Nitric-Oxide:Oxidized Azurin Oxidoreductase | Oxidized azurin + H2O + NO <-> Reduced azurin + H+ + Nitrite | cytosol | 1.7.2.1 | chn:A605_06075 or cmd:B841_12165 or cdo:CDOO_12785 | -
ATP:carbamate phosphotransferase | Carbamate + ATP <-> ADP + Carbamoylphosphate | cytosol | 2.7.2.2 | haxi:HAALTHF_04080n or cuv:CUREI_06570 or cuv:CUREI_06565 | -